Metabolic pathways - Artibeus jamaicensis (Jamaican fruit-eating bat) (part 6 of 14)
KEGG pathway ajm01100
Organism: Artibeus jamaicensis (Jamaican fruit-eating bat) (Eukaryotes > Animals > Mammals > Chiroptera)
The steps and any description are KEGG's general ones. This genome's genes are matched to them by orthology.

## N-glycan precursor biosynthesis (module M00055, partly present)
6) (GlcNAc)2 (Man)3 (PP-Dol)1 <=> (GlcNAc)2 (Man)4 (PP-Dol)1. G00005 + GDP-D-mannose <=> G10526 + GDP (R06127, EC 2.4.1.131). Catalysed by alpha-1,2-mannosyltransferase: ALG11 (119039659).
7) (GlcNAc)2 (Man)4 (PP-Dol)1 <=> (GlcNAc)2 (Man)5 (PP-Dol)1. G10526 + GDP-D-mannose <=> G00006 + GDP (R06128, EC 2.4.1.131). Catalysed by alpha-1,2-mannosyltransferase: ALG11.
8) (GlcNAc)2 (Man)5 (PP-Dol)1 <=> (GlcNAc)2 (Man)6 (PP-Dol)1. Dolichyl phosphate D-mannose + G00006 <=> Dolichyl phosphate + G10595 (R06258, EC 2.4.1.258). Catalysed by alpha-1,3-mannosyltransferase: ALG3 (119056434).
9) (GlcNAc)2 (Man)6 (PP-Dol)1 <=> (GlcNAc)2 (Man)7 (PP-Dol)1. Dolichyl phosphate D-mannose + G10595 <=> Dolichyl phosphate + G10596 (R06259, EC 2.4.1.259). Catalysed by alpha-1,2-mannosyltransferase: ALG9 (119042444).
10) (GlcNAc)2 (Man)7 (PP-Dol)1 <=> (GlcNAc)2 (Man)8 (PP-Dol)1. Dolichyl phosphate D-mannose + G10596 <=> Dolichyl phosphate + G10597 (R06260, EC 2.4.1.260). Catalysed by alpha-1,6-mannosyltransferase: ALG12 (119060267).
11) (GlcNAc)2 (Man)8 (PP-Dol)1 <=> (GlcNAc)2 (Man)9 (PP-Dol)1. Dolichyl phosphate D-mannose + G10597 <=> Dolichyl phosphate + G00007 (R06261, EC 2.4.1.261). Catalysed by alpha-1,2-mannosyltransferase: ALG9.
12) From the substrate of step 1: Dolichyl phosphate <=> Dolichyl beta-D-glucosyl phosphate. Reaction R01005. No gene is listed for this step.
13) Dolichyl beta-D-glucosyl phosphate + (GlcNAc)2 (Man)9 (PP-Dol)1 <=> (Glc)1 (GlcNAc)2 (Man)9 (PP-Dol)1. Dolichyl D-glucosyl phosphate + G00007 <=> Dolichyl phosphate + G10598 (R06262, EC 2.4.1.267). Catalysed by alpha-1,3-glucosyltransferase: ALG6 (119042522).
14) (Glc)1 (GlcNAc)2 (Man)9 (PP-Dol)1 <=> (Glc)2 (GlcNAc)2 (Man)9 (PP-Dol)1. Dolichyl D-glucosyl phosphate + G10598 <=> Dolichyl phosphate + G10599 (R06263, EC 2.4.1.265). Catalysed by alpha-1,3-glucosyltransferase: ALG8 (119044289).
15) (Glc)2 (GlcNAc)2 (Man)9 (PP-Dol)1 <=> (Glc)3 (GlcNAc)2 (Man)9 (PP-Dol)1. Dolichyl D-glucosyl phosphate + G10599 <=> Dolichyl phosphate + G00008 (R06264, EC 2.4.1.256). Catalysed by alpha-1,2-glucosyltransferase: ALG10 (119045097).

## Reductive pentose phosphate cycle (Calvin cycle) (module M00165, partly present)
1) CO2 + D-Ribulose 1,5-bisphosphate <=> 3-Phospho-D-glycerate. D-Ribulose 1,5-bisphosphate + CO2 + H2O <=> 2 3-Phospho-D-glycerate (R00024, EC 4.1.1.39). Catalysed by ribulose-bisphosphate carboxylase small chain: 119062506.
2) 3-Phospho-D-glycerate <=> 3-Phospho-D-glyceroyl phosphate. Reaction R01512 (PGK1, PGK2), as in step 7 of module M00001.
3) 3-Phospho-D-glyceroyl phosphate <=> D-Glyceraldehyde 3-phosphate. Reaction R01061 (119043154, 119045596, 119048587, 119050287, 119056868, 119058948, 119059345, 119060022, GAPDH, 119065099, 119065777, GAPDHS), as in step 6 of module M00001.
4) D-Glyceraldehyde 3-phosphate <=> Glycerone phosphate. Reaction R01015 (119040520, 119040521, TPI1), as in step 5 of module M00001.
5) D-Glyceraldehyde 3-phosphate + Glycerone phosphate <=> D-Fructose 1,6-bisphosphate. Reaction R01068 (119040430, ALDOA, ALDOB, ALDOC), as in step 4 of module M00001.
6) D-Fructose 1,6-bisphosphate <=> D-Fructose 6-phosphate. Reaction R00762 (119038799, FBP1, FBP2, 119046281), as in step 8 of module M00003.
7) D-Fructose 6-phosphate + D-Glyceraldehyde 3-phosphate <=> D-Erythrose 4-phosphate + D-Xylulose 5-phosphate. Reaction R01067 (TKT, TKTL2, 119050988, TKTL1), as in step 8 of module M00004.
8) D-Erythrose 4-phosphate + Glycerone phosphate <=> Sedoheptulose 1,7-bisphosphate. Sedoheptulose 1,7-bisphosphate <=> Glycerone phosphate + D-Erythrose 4-phosphate (R01829, EC 4.1.2.13). Catalysed by fructose-bisphosphate aldolase, class I: 119040430, ALDOA, ALDOB, ALDOC.
9) From the product of step 7: D-Erythrose 4-phosphate + D-Fructose 6-phosphate <=> Sedoheptulose 7-phosphate + D-Glyceraldehyde 3-phosphate. Reaction R08575 (TALDO1), as in step 7 of module M00004.
10) From the product of step 8: Sedoheptulose 1,7-bisphosphate <=> Sedoheptulose 7-phosphate. Reaction R01845. No gene is listed for this step.
11) Sedoheptulose 7-phosphate + D-Glyceraldehyde 3-phosphate <=> D-Ribose 5-phosphate + D-Xylulose 5-phosphate. Reaction R01641 (TKT, TKTL2, 119050988, TKTL1), as in step 6 of module M00004.
12) D-Ribose 5-phosphate <=> D-Ribulose 5-phosphate. Reaction R01056 (RPIA), as in step 5 of module M00004.
13) From the product of step 11: D-Xylulose 5-phosphate <=> D-Ribulose 5-phosphate. Reaction R01529 (RPE), as in step 4 of module M00004.
14) D-Ribulose 5-phosphate <=> D-Ribulose 1,5-bisphosphate. Reaction R01523. No gene is listed for this step.

## Photorespiration (module M00532, partly present)
1) D-Ribulose 1,5-bisphosphate <=> 2-Phosphoglycolate + 3-Phospho-D-glycerate. D-Ribulose 1,5-bisphosphate + Oxygen <=> 3-Phospho-D-glycerate + 2-Phosphoglycolate (R03140, EC 4.1.1.39). Catalysed by ribulose-bisphosphate carboxylase small chain: 119062506.
2) 2-Phosphoglycolate <=> Glycolate. 2-Phosphoglycolate + H2O <=> Glycolate + Orthophosphate (R01334, EC 3.1.3.18). Catalysed by phosphoglycolate phosphatase: PGP (119058196).
3) Glycolate + Oxygen <=> Glyoxylate + Hydrogen peroxide (R00475, EC 1.1.3.15). Catalysed by (S)-2-hydroxy-acid oxidase: HAO2 (119041709), HAO1 (119051142).
4) Hydrogen peroxide => Oxygen. 2 Hydrogen peroxide <=> Oxygen + 2 H2O (R00009, EC 1.11.1.6). Catalysed by catalase: CAT (119036439), 119038696, 119053339.
5) From the product of step 3: Glyoxylate + L-Glutamate <=> 2-Oxoglutarate + Glycine. Glycine + 2-Oxoglutarate <=> Glyoxylate + L-Glutamate (R00372, EC 2.6.1.4, 2.6.1.44). Catalysed by alanine-glyoxylate transaminase / (R)-3-amino-2-methylpropionate-pyruvate transaminase: AGXT2 (119037022); alanine-glyoxylate transaminase / serine-glyoxylate transaminase / serine-pyruvate transaminase: AGXT (119061034); glutamate--glyoxylate aminotransferase: 119064613.
  Alternative to step 5: Glyoxylate <=> Glycine. L-Alanine + Glyoxylate <=> Pyruvate + Glycine (R00369, EC 2.6.1.44). Catalysed by alanine-glyoxylate transaminase / (R)-3-amino-2-methylpropionate-pyruvate transaminase: AGXT2; alanine-glyoxylate transaminase / serine-glyoxylate transaminase / serine-pyruvate transaminase: AGXT; glutamate--glyoxylate aminotransferase: 119064613.
6) Glycine <=> L-Serine. Reaction R00945 (SHMT2, 119059459, SHMT1), as in step 1 of module M00141.
7) L-Serine + Glyoxylate <=> Hydroxypyruvate + Glycine (R00588, EC 2.6.1.45). Catalysed by alanine-glyoxylate transaminase / serine-glyoxylate transaminase / serine-pyruvate transaminase: AGXT.
8) Hydroxypyruvate <=> D-Glycerate. D-Glycerate + NAD+ <=> Hydroxypyruvate + NADH + H+ (R01388, EC 1.1.1.29, 1.1.1.81). Catalysed by glyoxylate/hydroxypyruvate reductase: GRHPR (119048765); glycerate dehydrogenase: 119048879. Alternatively: D-Glycerate + NADP+ <=> Hydroxypyruvate + NADPH + H+ (R01392, EC 1.1.1.79, 1.1.1.81). Catalysed by glyoxylate/hydroxypyruvate reductase: GRHPR.
9) D-Glycerate <=> 3-Phospho-D-glycerate. ATP + D-Glycerate <=> ADP + 3-Phospho-D-glycerate (R01514, EC 2.7.1.31). Catalysed by D-glycerate 3-kinase: 119054810.
10) From the product of step 7: Glycine <=> Ammonia. Reaction R01221 (119040238, GLDC, DLD, AMT, 119043857, GCSH), as in step 4 of module M00621.

## Glucuronate pathway (uronate pathway) (module M00014, partly present)
1) UDP-glucose <=> UDP-glucuronate. UDP-glucose + H2O + 2 NAD+ <=> UDP-glucuronate + 2 NADH + 2 H+ (R00286, EC 1.1.1.22). Catalysed by UDPglucose 6-dehydrogenase: UGDH (119043879), 119047572.
2) UDP-glucuronate <=> beta-D-Glucuronoside. UDP-glucuronate + ROH <=> UDP + beta-D-Glucuronoside (R01383, EC 2.4.1.17). Catalysed by glucuronosyltransferase: 119043920, UGT2B17 (119043922), 119043925, UGT2A1 (119043927), 119048258, 119048433, UGT1A1 (119061001).
3) beta-D-Glucuronoside <=> D-Glucuronate. H2O + beta-D-Glucuronoside <=> D-Glucuronate + Alcohol (R01478, EC 3.2.1.31). Catalysed by beta-glucuronidase: GUSB (119042036); klotho: KL (119037242).
4) D-Glucuronate <=> L-Gulonate. L-Gulonate + NADP+ <=> D-Glucuronate + NADPH + H+ (R01481, EC 1.1.1.2). Catalysed by alcohol dehydrogenase (NADP+): 119039972, AKR1A1 (119052197), 119052199, 119060729.
5) L-Gulonate <=> 3-Dehydro-L-gulonate. Reaction R02640. No gene is listed for this step.
6) 3-Dehydro-L-gulonate <=> L-Xylulose. Reaction R01905. No gene is listed for this step.
7) L-Xylulose <=> Xylitol. Xylitol + NADP+ <=> L-Xylulose + NADPH + H+ (R01904, EC 1.1.1.10). Catalysed by L-xylulose reductase: DCXR (119058594).
8) Xylitol <=> D-Xylulose. Xylitol + NAD+ <=> D-Xylulose + NADH + H+ (R01896, EC 1.1.1.14). Catalysed by L-iditol 2-dehydrogenase: 119035135, SORD (119054192).
9) D-Xylulose <=> D-Xylulose 5-phosphate. ATP + D-Xylulose <=> ADP + D-Xylulose 5-phosphate (R01639, EC 2.7.1.17). Catalysed by xylulokinase: XYLB (119051436).

## Heparan sulfate degradation (module M00078, partly present)
1) Heparan sulfate <=> (GlcA)2 (GlcN)1 (GlcNAc)1 (LIdoA)1 (S)4. Heparan sulfate + H2O <=> Heparan sulfate + G13034 (R07811, EC 3.2.1.166, 3.2.1.-). Catalysed by heparanase: HPSE (119054621); heparanase 2: HPSE2 (119044547).
2) (GlcA)2 (GlcN)1 (GlcNAc)1 (LIdoA)1 (S)4 <=> (GlcA)2 (GlcN)1 (GlcNAc)1 (LIdoA)1 (S)3. G13034 + H2O <=> G13035 + Sulfate (R07812, EC 3.1.6.13). Catalysed by iduronate 2-sulfatase: IDS (119051673).
3) (GlcA)2 (GlcN)1 (GlcNAc)1 (LIdoA)1 (S)3 <=> (GlcA)2 (GlcN)1 (GlcNAc)1 (S)3. Reaction R07813. No gene is listed for this step.
4) (GlcA)2 (GlcN)1 (GlcNAc)1 (S)3 <=> (GlcA)2 (GlcN)1 (GlcNAc)1 (S)2. G13036 + H2O <=> G13037 + Sulfate (R07814, EC 3.10.1.1). Catalysed by N-sulfoglucosamine sulfohydrolase: SGSH (119058533).
5) (GlcA)2 (GlcN)1 (GlcNAc)1 (S)2 <=> (GlcA)2 (GlcNAc)2 (S)2. Acetyl-CoA + G13037 <=> CoA + G13038 (R07815, EC 2.3.1.78). Catalysed by heparan-alpha-glucosaminide N-acetyltransferase: HGSNAT (119060883).
6) (GlcA)2 (GlcNAc)2 (S)2 <=> (GlcA)2 (GlcNAc)1 (S)2. G13038 + H2O <=> G13039 + N-Acetyl-D-glucosamine (R07816, EC 3.2.1.50). Catalysed by alpha-N-acetylglucosaminidase: NAGLU (119052121).
7) (GlcA)2 (GlcNAc)1 (S)2 <=> (GlcA)2 (GlcNAc)1 (S)1. Reaction R07817. No gene is listed for this step.
8) (GlcA)2 (GlcNAc)1 (S)1 <=> (GlcA)1 (GlcNAc)1 (S)1. G13040 + H2O <=> G09660 + D-Glucuronate (R07818, EC 3.2.1.31). Catalysed by beta-glucuronidase: GUSB.
9) (GlcA)1 (GlcNAc)1 (S)1 <=> (GlcA)1 (GlcNAc)1. G09660 + H2O <=> G02632 + Sulfate (R07819, EC 3.1.6.14). Catalysed by N-acetylglucosamine-6-sulfatase: GNS.

## C19-Steroid hormone biosynthesis (androgen backdoor pathway), pregnenolone => androsterone => dihydrotestosterone (module M00977, partly present)
1) Pregnenolone <=> 17alpha-Hydroxypregnenolone. Reaction R03783 (119059642), as in step 1 of module M00110.
2) 17alpha-Hydroxypregnenolone <=> 17alpha-Hydroxyprogesterone. 17alpha-Hydroxypregnenolone + NAD+ <=> 17alpha-Hydroxyprogesterone + NADH + H+ (R03327, EC 1.1.1.145, 5.3.3.1). Catalysed by 3beta-hydroxy-Delta5-steroid dehydrogenase / steroid Delta-isomerase: 119041699.
3) 17alpha-Hydroxyprogesterone <=> 5alpha-Pregnan-17alpha-ol-3,20-dione. 5alpha-Pregnan-17alpha-ol-3,20-dione + NADP+ <=> 17alpha-Hydroxyprogesterone + NADPH + H+ (R13215, EC 1.3.1.22). Catalysed by 3-oxo-5-alpha-steroid 4-dehydrogenase 1: SRD5A1.
4) 5alpha-Pregnan-17alpha-ol-3,20-dione <=> 5alpha-Pregnane-3alpha,17alpha-diol-20-one. Reaction R13216 or R13217. No gene is listed for this step.
5) 5alpha-Pregnane-3alpha,17alpha-diol-20-one <=> Androsterone. 5alpha-Pregnane-3alpha,17alpha-diol-20-one + [Reduced NADPH---hemoprotein reductase] + Oxygen <=> Androsterone + Acetate + [Oxidized NADPH---hemoprotein reductase] + H2O (R13218, EC 1.14.14.32). Catalysed by steroid 17alpha-monooxygenase / 17alpha-hydroxyprogesterone deacetylase: 119059642.
6) Androsterone <=> Androstan-3alpha,17beta-diol. Androstan-3alpha,17beta-diol + NAD+ <=> Androsterone + NADH + H+ (R13039, EC 1.1.1.51, 1.1.1.-). Catalysed by aldo-keto reductase family 1 member C3: 119057712; hydroxysteroid 17beta dehydrogenase 11: HSD17B11 (119039636). Alternatively: Androsterone + NADPH + H+ <=> Androstan-3alpha,17beta-diol + NADP+ (R13219, EC 1.1.1.51, 1.1.1.64). Catalysed by aldo-keto reductase family 1 member C3: 119057712; testosterone 17beta-dehydrogenase (NADP+): HSD17B3.
7) Androstan-3alpha,17beta-diol <=> Dihydrotestosterone. Androstan-3alpha,17beta-diol + NAD+ <=> Dihydrotestosterone + NADH + H+ (R04330, EC 1.1.1.-). Catalysed by 11-cis-retinol dehydrogenase / 3alpha-hydroxysteroid dehydrogenase: RDH5 (119048530); retinol dehydrogenase / 3alpha-hydroxysteroid dehydrogenase: DHRS9 (119045844).

## Malonate semialdehyde pathway, propanoyl-CoA => acetyl-CoA (module M00013, partly present)
1) Propanoyl-CoA <=> Propenoyl-CoA. Electron-transferring flavoprotein + Propanoyl-CoA <=> Reduced electron-transferring flavoprotein + Propenoyl-CoA (R04432, EC 1.3.8.1). Catalysed by butyryl-CoA dehydrogenase: ACADS. Alternatively: Propanoyl-CoA + Oxygen <=> Propenoyl-CoA + Hydrogen peroxide (R12356, EC 1.3.3.6). Catalysed by acyl-CoA oxidase: ACOX3, ACOX1, 119059070.
2) Propenoyl-CoA <=> 3-Hydroxypropionyl-CoA. 3-Hydroxypropionyl-CoA <=> Propenoyl-CoA + H2O (R03045, EC 4.2.1.17). Catalysed by enoyl-CoA hydratase: ECHS1; enoyl-CoA hydratase / 3-hydroxyacyl-CoA dehydrogenase / 3,2-trans-enoyl-CoA isomerase: EHHADH; enoyl-CoA hydratase / long-chain 3-hydroxyacyl-CoA dehydrogenase: HADHA.
3) 3-Hydroxypropionyl-CoA <=> 3-Hydroxypropanoate. 3-Hydroxypropanoate + CoA <=> 3-Hydroxypropionyl-CoA + H2O (R03158, EC 3.1.2.4). Catalysed by 3-hydroxyisobutyryl-CoA hydrolase: 119047127, HIBCH (119062113).
4) 3-Hydroxypropanoate <=> 3-Oxopropanoate. Reaction R01608. No gene is listed for this step.
5) 3-Oxopropanoate <=> Acetyl-CoA. 3-Oxopropanoate + CoA + NAD+ <=> Acetyl-CoA + CO2 + NADH + H+ (R00705, EC 1.2.1.18, 1.2.1.27). Catalysed by malonate-semialdehyde dehydrogenase (acetylating) / methylmalonate-semialdehyde dehydrogenase: ALDH6A1 (119036244). Alternatively: 3-Oxopropanoate + CoA + NADP+ <=> Acetyl-CoA + CO2 + NADPH + H+ (R00706, EC 1.2.1.18). Catalysed by malonate-semialdehyde dehydrogenase (acetylating) / methylmalonate-semialdehyde dehydrogenase: ALDH6A1.

## Purine degradation, xanthine => urea (module M00546, partly present)
1) Xanthine <=> Urate. Reaction R02103 (XDH), as in step 7 of module M00958. Alternatively: Reaction R02107 (XDH), as in step 7 of module M00958.
2) Urate <=> 5-Hydroxyisourate. Urate + Oxygen + H2O <=> 5-Hydroxyisourate + Hydrogen peroxide (R02106, EC 1.7.3.3). Catalysed by urate oxidase: 119062885.
3) 5-Hydroxyisourate <=> 5-Hydroxy-2-oxo-4-ureido-2,5-dihydro-1H-imidazole-5-carboxylate. 5-Hydroxyisourate + H2O <=> 5-Hydroxy-2-oxo-4-ureido-2,5-dihydro-1H-imidazole-5-carboxylate (R06601, EC 3.5.2.17). Catalysed by 5-hydroxyisourate hydrolase: 119047173.
4) 5-Hydroxy-2-oxo-4-ureido-2,5-dihydro-1H-imidazole-5-carboxylate <=> (S)-Allantoin. 5-Hydroxy-2-oxo-4-ureido-2,5-dihydro-1H-imidazole-5-carboxylate <=> (S)-Allantoin + CO2 (R06604, EC 4.1.1.97). Catalysed by 2-oxo-4-hydroxy-4-carboxy-5-ureidoimidazoline decarboxylase: URAD (119064962).
5) (S)-Allantoin <=> Allantoate. Reaction R02425. No gene is listed for this step.
6) Allantoate <=> Urea. Allantoate + H2O <=> (S)-Ureidoglycolate + Urea (R02422, EC 3.5.3.4). Catalysed by allantoicase: ALLC (119053942).

## Heme biosynthesis, bacteria, glutamyl-tRNA => coproporphyrin III => heme (module M00926, partly present)
1) L-Glutamyl-tRNA(Glu) <=> (S)-4-Amino-5-oxopentanoate. Reaction R04109. No gene is listed for this step.
2) (S)-4-Amino-5-oxopentanoate <=> 5-Aminolevulinate. Reaction R02272. No gene is listed for this step.
3) 5-Aminolevulinate <=> Porphobilinogen. Reaction R00036 (ALAD), as in step 2 of module M00868.
4) Porphobilinogen <=> Hydroxymethylbilane. Reaction R00084 (HMBS), as in step 3 of module M00868.
5) Hydroxymethylbilane <=> Uroporphyrinogen III. Reaction R03165 (UROS), as in step 4 of module M00868.
6) Uroporphyrinogen III <=> Coproporphyrinogen III. Reaction R03197 (UROD), as in step 5 of module M00868.
7) Coproporphyrinogen III <=> Coproporphyrin III. Coproporphyrinogen III + 3 Oxygen <=> Coproporphyrin III + 3 Hydrogen peroxide (R04178, EC 1.3.3.15). Catalysed by protoporphyrinogen/coproporphyrinogen III oxidase: PPOX.
8) Coproporphyrin III <=> Fe-coproporphyrin III. Fe-coproporphyrin III + 2 H+ <=> Coproporphyrin III + Fe2+ (R11329, EC 4.99.1.9). Catalysed by protoporphyrin/coproporphyrin ferrochelatase: FECH.
9) Fe-coproporphyrin III <=> Heme. Reaction R11522. No gene is listed for this step.

## O-glycan biosynthesis, mucin type core (module M00056, partly present)
1) [Protein]-L-serine + UDP-N-acetyl-D-galactosamine <=> Tn antigen. UDP-N-acetyl-D-galactosamine + [Protein]-L-serine <=> UDP + Tn antigen (R05907, EC 2.4.1.41). Catalysed by polypeptide N-acetylgalactosaminyltransferase: GALNT16 (119035659), GALNT11 (119039230), GALNTL5 (119039284), GALNT18 (119040739), GALNT17 (119042030), GALNT6 (119043209), GALNT5 (119044104), GALNT12 (119045933), GALNT3 (119047626), GALNT13 (119047906), GALNT15 (119048313), GALNT14 (119050404), GALNT4 (119053228), GALNT8 (119054851), GALNT1 (119056135), GALNTL6 (119056570), GALNT7 (119057558), GALNT10 (119057955), GALNT9 (119060802), GALNT2 (119064857).
2) Tn antigen <=> Thomsen-Friedenreich antigen. UDP-D-galactose + Tn antigen <=> UDP + Thomsen-Friedenreich antigen (R05908, EC 2.4.1.122). Catalysed by glycoprotein-N-acetylgalactosamine 3-beta-galactosyltransferase: C1GALT1 (119042884); C1GALT1-specific chaperone 1: C1GALT1C1 (119054248).
3) Thomsen-Friedenreich antigen <=> (Gal)1 (GalNAc)1 (GlcNAc)1 (Ser/Thr)1. UDP-N-acetyl-D-glucosamine + Thomsen-Friedenreich antigen <=> UDP + G00025 (R05912, EC 2.4.1.102). Catalysed by beta-1,3-galactosyl-O-glycosyl-glycoprotein beta-1,6-N-acetylglucosaminyltransferase: GCNT1 (119052108); N-acetylglucosaminyltransferase 3, mucin type: GCNT3 (119053431); beta-1,6-N-acetylglucosaminyltransferase 4: GCNT4 (119062429).
4) From the product of step 1: Tn antigen <=> (GalNAc)1 (GlcNAc)1 (Ser/Thr)1. Reaction R05909. No gene is listed for this step.
5) (GalNAc)1 (GlcNAc)1 (Ser/Thr)1 <=> (GalNAc)1 (GlcNAc)2 (Ser/Thr)1. UDP-N-acetyl-D-glucosamine + G00028 <=> UDP + G00029 (R05915, EC 2.4.1.148). Catalysed by N-acetylglucosaminyltransferase 3, mucin type: GCNT3.
6) From the product of step 1: Tn antigen <=> (GalNAc)1 (GlcNAc)1 (Ser/Thr)1. UDP-N-acetyl-D-glucosamine + Tn antigen <=> UDP + G00031 (R05910, EC 2.4.1.102). Catalysed by beta-1,3-galactosyl-O-glycosyl-glycoprotein beta-1,6-N-acetylglucosaminyltransferase: GCNT1.

## Tyrosine degradation, tyrosine => homogentisate (module M00044, partly present)
1) L-Tyrosine <=> 3-(4-Hydroxyphenyl)pyruvate. L-Tyrosine + 2-Oxoglutarate <=> 3-(4-Hydroxyphenyl)pyruvate + L-Glutamate (R00734, EC 2.6.1.1, 2.6.1.5). Catalysed by aspartate aminotransferase, chloroplastic: 119057986; tyrosine aminotransferase: TAT, 119065886; aspartate aminotransferase, cytoplasmic: GOT1 (119044550), GOT1L1 (119065022); aspartate aminotransferase, mitochondrial: GOT2 (119046394). Alternatively: L-Tyrosine + H2O + Oxygen <=> 3-(4-Hydroxyphenyl)pyruvate + Ammonia + Hydrogen peroxide (R00729, EC 1.4.3.2). Catalysed by L-amino-acid oxidase: IL4I1 (119050609), 119052159.
2) 3-(4-Hydroxyphenyl)pyruvate <=> Homogentisate. 3-(4-Hydroxyphenyl)pyruvate + Oxygen <=> Homogentisate + CO2 (R02521, EC 1.13.11.27). Catalysed by 4-hydroxyphenylpyruvate dioxygenase: HPD (119060752).
3) Homogentisate <=> 4-Maleylacetoacetate. Homogentisate + Oxygen <=> 4-Maleylacetoacetate (R02519, EC 1.13.11.5). Catalysed by homogentisate 1,2-dioxygenase: HGD (119045183).
4) 4-Maleylacetoacetate <=> 4-Fumarylacetoacetate (R03181, EC 5.2.1.2). Catalysed by maleylacetoacetate isomerase: GSTZ1 (119049279).
5) 4-Fumarylacetoacetate <=> Acetoacetate + Fumarate. Reaction R01364. No gene is listed for this step.

## Ascorbate biosynthesis, plants, fructose-6P => ascorbate (module M00114, partly present)
1) D-Fructose 6-phosphate <=> D-Mannose 6-phosphate. D-Mannose 6-phosphate <=> D-Fructose 6-phosphate (R00772, EC 5.3.1.8). Catalysed by mannose-6-phosphate isomerase: MPI (119046564).
2) D-Mannose 6-phosphate <=> D-Mannose 1-phosphate. Reaction R01818 (PMM2, PMM1), as in step 2 of module M01015.
3) D-Mannose 1-phosphate <=> GDP-mannose. Reaction R00885 (GMPPB, 119043059, GMPPA), as in step 3 of module M01015.
4) GDP-mannose <=> GDP-L-galactose. Reaction R00889. No gene is listed for this step.
5) GDP-L-galactose <=> beta-L-Galactose 1-phosphate. GDP-L-galactose + D-Mannose 1-phosphate <=> beta-L-Galactose 1-phosphate + GDP-mannose (R07678, EC 2.7.7.69). Catalysed by GDP-L-galactose phosphorylase: 119055988, 119060151.
6) beta-L-Galactose 1-phosphate <=> L-Galactose. Reaction R07674. No gene is listed for this step.
7) L-Galactose <=> L-Galactono-1,4-lactone. L-Galactose + NAD+ <=> L-Galactono-1,4-lactone + NADH + H+ (R07675, EC 1.1.1.122). Catalysed by D-threo-aldose 1-dehydrogenase: HSD17B14 (119043414).
8) L-Galactono-1,4-lactone <=> Ascorbate. Reaction R00640. No gene is listed for this step.

## NAD biosynthesis, aspartate => quinolinate => NAD (module M00115, partly present)
1) L-Aspartate <=> Iminoaspartate. L-Aspartate + NAD+ <=> Iminoaspartate + NADH + H+ (R07410, EC 1.4.1.21). Catalysed by aspartate dehydrogenase: ASPDH (119052005). Alternatively: L-Aspartate + NADP+ <=> Iminoaspartate + NADPH + H+ (R07407, EC 1.4.1.21). Catalysed by aspartate dehydrogenase: ASPDH.
2) Iminoaspartate <=> Quinolinate. Reaction R04292. No gene is listed for this step.
3) Quinolinate <=> Nicotinate D-ribonucleotide. Reaction R03348 (119058857), as in step 7 of module M00912.
4) Nicotinate D-ribonucleotide <=> Deamino-NAD+. Reaction R03005 (NMNAT3, NMNAT2, NMNAT1), as in step 8 of module M00912.
5) Deamino-NAD+ <=> NAD+. Reaction R00257 (NADSYN1), as in step 9 of module M00912.

## Lipoic acid biosynthesis, plants and bacteria, octanoyl-ACP => dihydrolipoyl-E2/H (module M00881, partly present)
1) Octanoyl-[acp] <=> [Lipoyl-carrier protein E2]-N6-octanoyl-L-lysine. Octanoyl-[acp] + Lipoyl-carrier protein E2 <=> [Lipoyl-carrier protein E2]-N6-octanoyl-L-lysine + Acyl-carrier protein (R12427, EC 2.3.1.181). Catalysed by lipoyltransferase 1: LIPT1.
2) [Lipoyl-carrier protein E2]-N6-octanoyl-L-lysine <=> Enzyme N6-(dihydrolipoyl)lysine. [Lipoyl-carrier protein E2]-N6-octanoyl-L-lysine + [Fe-S] cluster scaffold protein carrying a [4Fe-4S]2+ cluster + 2 S-Adenosyl-L-methionine + 2 Reduced [2Fe-2S] ferredoxin + 8 H+ <=> Enzyme N6-(dihydrolipoyl)lysine + [Fe-S] cluster scaffold protein + 2 Hydrogen sulfide + 4 Fe2+ + 2 L-Methionine + 2 5'-Deoxyadenosine + 2 Oxidized [2Fe-2S] ferredoxin (R12423, EC 2.8.1.8). Catalysed by lipoyl synthase: LIAS.
3) From the substrate of step 1: Octanoyl-[acp] <=> [Glycine cleavage system H]-N6-octanoyl-L-lysine. Reaction R12428 (LIPT2), as in step 1 of module M00883.
4) [Glycine cleavage system H]-N6-octanoyl-L-lysine <=> Dihydrolipoylprotein. Reaction R12424 (LIAS), as in step 2 of module M00883.

## Galactose degradation, Leloir pathway, galactose => alpha-D-glucose-1P (module M00632, partly present)
1) D-Galactose <=> alpha-D-Galactose (R10619, EC 5.1.3.3). Catalysed by aldose 1-epimerase: 119050833, GALM (119052056).
2) alpha-D-Galactose <=> alpha-D-Galactose 1-phosphate. ATP + alpha-D-Galactose <=> ADP + alpha-D-Galactose 1-phosphate (R01092, EC 2.7.1.6). Catalysed by galactokinase: GALK1 (119058659).
3) alpha-D-Galactose 1-phosphate + UDP-glucose <=> UDP-alpha-D-galactose + D-Glucose 1-phosphate. Reaction R00955. No gene is listed for this step.
4) UDP-alpha-D-galactose <=> UDP-glucose. UDP-glucose <=> UDP-alpha-D-galactose (R00291, EC 5.1.3.2). Catalysed by UDP-glucose 4-epimerase: 119038815, GALE (119042268).

## C21-Steroid hormone biosynthesis, progesterone => corticosterone/aldosterone (module M00108, partly present)
1) Progesterone <=> 11-Deoxycorticosterone. Progesterone + [Reduced NADPH---hemoprotein reductase] + Oxygen <=> 11-Deoxycorticosterone + [Oxidized NADPH---hemoprotein reductase] + H2O (R02213, EC 1.14.14.16). Catalysed by steroid 21-monooxygenase: 119053733.
2) 11-Deoxycorticosterone <=> Corticosterone. 11-Deoxycorticosterone + 2 Reduced ferredoxin + Oxygen + 2 H+ <=> Corticosterone + 2 Oxidized ferredoxin + H2O (R03851, EC 1.14.15.4). Catalysed by steroid 11beta-monooxygenase: 119064760.
3) Corticosterone <=> 18-Hydroxycorticosterone. Reaction R03262. No gene is listed for this step.
4) 18-Hydroxycorticosterone <=> Aldosterone. Reaction R03263. No gene is listed for this step.

## C4-dicarboxylic acid cycle, NADP - malic enzyme type (module M00172, partly present)
1) Phosphoenolpyruvate <=> Oxaloacetate. Reaction R00345. No gene is listed for this step.
2) Oxaloacetate <=> (S)-Malate. (S)-Malate + NADP+ <=> Oxaloacetate + NADPH + H+ (R00343, EC 1.1.1.82). Catalysed by malate dehydrogenase (NADP+): 119059285.
3) (S)-Malate <=> Pyruvate + CO2. (S)-Malate + NADP+ <=> Pyruvate + CO2 + NADPH + H+ (R00216, EC 1.1.1.40). Catalysed by malate dehydrogenase (oxaloacetate-decarboxylating)(NADP+): ME3 (119047388), ME1 (119048242).
4) Pyruvate <=> Phosphoenolpyruvate. Reaction R00206. No gene is listed for this step.

## Phosphatidylethanolamine (PE) biosynthesis, PA => PS => PE (module M00093, partly present)
1) Phosphatidate <=> CDP-diacylglycerol. CTP + Phosphatidate <=> Diphosphate + CDP-diacylglycerol (R01799, EC 2.7.7.41). Catalysed by phosphatidate cytidylyltransferase: CDS2 (119051155), CDS1 (119057359).
2) CDP-diacylglycerol <=> Phosphatidylserine. Reaction R01800. No gene is listed for this step.
3) Phosphatidylserine <=> Phosphatidylethanolamine. Phosphatidylserine <=> Phosphatidylethanolamine + CO2 (R02055, EC 4.1.1.65). Catalysed by phosphatidylserine decarboxylase: PISD (119064888).

## Further reactions
  Obtusifoliol <=> 4alpha-Methyl-5alpha-ergosta-8,14,24(28)-trien-3beta-ol. Obtusifoliol + 3 [Reduced NADPH---hemoprotein reductase] + 3 Oxygen <=> 4alpha-Methyl-5alpha-ergosta-8,14,24(28)-trien-3beta-ol + Formate + 3 [Oxidized NADPH---hemoprotein reductase] + 4 H2O (R05731, EC 1.14.14.154). Catalysed by sterol 14alpha-demethylase: 119042729.
  4alpha-Methyl-5alpha-ergosta-8,14,24(28)-trien-3beta-ol <=> 4alpha-Methylfecosterol. 4alpha-Methyl-5alpha-ergosta-8,14,24(28)-trien-3beta-ol + NADPH + H+ <=> 4alpha-Methylfecosterol + NADP+ (R07483, EC 1.3.1.70). Catalysed by Delta14-sterol reductase: TM7SF2.
  4alpha-Methylfecosterol <=> 24-Methylenelophenol (R07484, EC 5.3.3.5). Catalysed by cholestenol Delta-isomerase: EBP.
  24-Methylenelophenol <=> 24-Ethylidenelophenol. S-Adenosyl-L-methionine + 24-Methylenelophenol <=> S-Adenosyl-L-homocysteine + 24-Ethylidenelophenol (R05776, EC 2.1.1.143). Catalysed by 24-methylenesterol C-methyltransferase: 119042076.
  Delta7-Avenasterol <=> 5-Dehydroavenasterol. Delta7-Avenasterol + 2 Ferrocytochrome b5 + Oxygen + 2 H+ <=> 5-Dehydroavenasterol + 2 Ferricytochrome b5 + 2 H2O (R07486, EC 1.14.19.20). Catalysed by Delta7-sterol 5-desaturase: SC5D.
  5-Dehydroavenasterol <=> Isofucosterol (R07487, EC 1.3.1.21). Catalysed by 7-dehydrocholesterol reductase: DHCR7.
  Isofucosterol <=> beta-Sitosterol. Isofucosterol + NADPH + H+ <=> beta-Sitosterol + NADP+ (R07488, EC 1.3.1.-). Catalysed by Delta24-sterol reductase: DHCR24.
  Episterol <=> 5-Dehydroepisterol. Episterol + 2 Ferrocytochrome b5 + Oxygen + 2 H+ <=> 5-Dehydroepisterol + 2 Ferricytochrome b5 + 2 H2O (R07491, EC 1.14.19.20). Catalysed by Delta7-sterol 5-desaturase: SC5D.
  5-Dehydroepisterol <=> 24-Methylenecholesterol (R07492, EC 1.3.1.21). Catalysed by 7-dehydrocholesterol reductase: DHCR7.
  24-Methylenecholesterol <=> Campesterol. 24-Methylenecholesterol + NADPH + H+ <=> Campesterol + NADP+ (R07493, EC 1.3.1.-). Catalysed by Delta24-sterol reductase: DHCR24.
  (3S)-Citramalyl-CoA <=> Acetyl-CoA + Pyruvate (R00237, EC 4.1.3.25). Catalysed by (S)-citramalyl-CoA lyase: CLYBL (119047882).
  OPC8-CoA <=> trans-2-Enoyl-OPC8-CoA. OPC8-CoA + FAD <=> trans-2-Enoyl-OPC8-CoA + FADH2 (R07888, EC 1.3.3.6). Catalysed by acyl-CoA oxidase: ACOX3, ACOX1, 119059070.
  3-Oxo-OPC8-CoA <=> OPC6-CoA. OPC6-CoA + Acetyl-CoA <=> CoA + 3-Oxo-OPC8-CoA (R07891, EC 2.3.1.16). Catalysed by acetyl-CoA acyltransferase 1: ACAA1.
  OPC6-CoA <=> trans-2-Enoyl-OPC6-CoA. OPC6-CoA + FAD <=> trans-2-Enoyl-OPC6-CoA + FADH2 (R07892, EC 1.3.3.6). Catalysed by acyl-CoA oxidase: ACOX3, ACOX1, 119059070.
  3-Oxo-OPC6-CoA <=> OPC4-CoA. OPC4-CoA + Acetyl-CoA <=> CoA + 3-Oxo-OPC6-CoA (R07895, EC 2.3.1.16). Catalysed by acetyl-CoA acyltransferase 1: ACAA1.
  OPC4-CoA <=> trans-2-Enoyl-OPC4-CoA. OPC4-CoA + FAD <=> trans-2-Enoyl-OPC4-CoA + FADH2 (R07896, EC 1.3.3.6). Catalysed by acyl-CoA oxidase: ACOX3, ACOX1, 119059070.
  3-Oxo-OPC4-CoA <=> (+)-7-Isojasmonic acid CoA. (+)-7-Isojasmonic acid CoA + Acetyl-CoA <=> CoA + 3-Oxo-OPC4-CoA (R07899, EC 2.3.1.16). Catalysed by acetyl-CoA acyltransferase 1: ACAA1.
  Pyruvate <=> Oxaloacetate. ATP + Pyruvate + HCO3- <=> ADP + Orthophosphate + Oxaloacetate (R00344, EC 6.4.1.1). Catalysed by pyruvate carboxylase: PC (119041857).
  Citrate <=> Acetyl-CoA. ATP + Citrate + CoA <=> ADP + Orthophosphate + Acetyl-CoA + Oxaloacetate (R00352, EC 2.3.3.8). Catalysed by ATP citrate (pro-S)-lyase: ACLY (119037478).
  (2S)-Ethylmalonyl-CoA <=> (2R)-Ethylmalonyl-CoA (R09979, EC 5.1.99.1). Catalysed by methylmalonyl-CoA/ethylmalonyl-CoA epimerase: MCEE.
  2-Oxoglutarate <=> L-Glutamate. L-Glutamate + NADP+ + H2O <=> 2-Oxoglutarate + Ammonia + NADPH + H+ (R00248, EC 1.4.1.3). Catalysed by glutamate dehydrogenase (NAD(P)+): 119056723, GLUD1 (119062384).
  Dihydropteroate <=> Dihydrofolate. ATP + Dihydropteroate + L-Glutamate <=> ADP + Orthophosphate + Dihydrofolate (R02237, EC 6.3.2.17). Catalysed by folylpolyglutamate synthase: FPGS (119057385).
  Dihydrofolate <=> Tetrahydrofolate. Tetrahydrofolate + NAD+ <=> Dihydrofolate + NADH + H+ (R00936, EC 1.5.1.3). Catalysed by dihydrofolate reductase: DHFR (119059583).
  Dihydrofolate <=> Tetrahydrofolate. Tetrahydrofolate + NADP+ <=> Dihydrofolate + NADPH + H+ (R00939, EC 1.5.1.3). Catalysed by dihydrofolate reductase: DHFR.
  3-Methyl-2-oxobutanoic acid <=> L-Valine. L-Valine + 2-Oxoglutarate <=> 3-Methyl-2-oxobutanoic acid + L-Glutamate (R01214, EC 2.6.1.42). Catalysed by branched-chain amino acid aminotransferase: BCAT2, 119047942, BCAT1.
  (S)-3-Methyl-2-oxopentanoic acid <=> L-Isoleucine. L-Isoleucine + 2-Oxoglutarate <=> (S)-3-Methyl-2-oxopentanoic acid + L-Glutamate (R02199, EC 2.6.1.42). Catalysed by branched-chain amino acid aminotransferase: BCAT2, 119047942, BCAT1.
